gondoate biosynthesis (anaerobic) in an organism or community that the file does not name
Subsystem of 382_genome (pavan-kumar-s/community_modelling), a genome-scale metabolic model of an organism or community that the file does not name. It holds 57 reactions and 11 genes.

1. Dodecanoyl-[acyl-carrier protein]:malonyl-CoA C-acyltransferase(decarboxylating, oxoacyl- and enoyl-reducing) (rxn05324_c0), EC 2.3.1.86
   H+ + NADH + (2E)-Dodecenoyl-[acp] => NAD + Dodecanoyl-ACP  (cytosol)
   Genes: NODE_1_369356_367674 or NODE_1_1658384_1660060 or NODE_1_271583_273154 or NODE_1_3325084_3323534 or NODE_2_508170_507394

2. dodecanoyl-[acyl-carrier-protein]:malonyl-[acyl-carrier-protein] C-acyltransferase (decarboxylating) (rxn05345_c0), EC 2.3.1.180
   H+ + Dodecanoyl-ACP + Malonyl-acyl-carrierprotein- => CO2 + 3-oxotetradecanoyl-acp + ACP  (cytosol)
   Genes: NODE_1_369356_367674 or NODE_1_1658384_1660060 or NODE_1_271583_273154 or NODE_1_3325084_3323534 or NODE_1_985295_984135 or NODE_2_256903_257853 or NODE_2_260083_261321

3. (3R)-3-Hydroxytetradecanoyl-[acyl-carrier-protein]:NADP+ oxidoreductase (rxn05342_c0), EC 2.3.1.86
   NADP + HMA <=> H+ + NADPH + 3-oxotetradecanoyl-acp  (cytosol)
   Genes: NODE_1_369356_367674 or NODE_1_1658384_1660060 or NODE_1_271583_273154 or NODE_1_3325084_3323534 or NODE_2_258814_259545

4. (3R)-3-Hydroxybutanoyl-[acyl-carrier-protein] hydro-lyase (rxn05329_c0), EC 4.2.1.59, 4.2.1.58, 4.2.1.60, 4.2.1.61
   (R)-3-Hydroxybutanoyl-[acyl-carrier protein] => H2O + But-2-enoyl-[acyl-carrier protein]  (cytosol)
   Genes: NODE_1_3491531_3491971 or NODE_2_102143_101628

5. Butyryl-[acyl-carrier protein]:malonyl-CoA C-acyltransferase(decarboxylating, oxoacyl- and enoyl-reducing) (rxn05322_c0), EC 2.3.1.86
   H+ + NADH + But-2-enoyl-[acyl-carrier protein] => NAD + Butyryl-ACP  (cytosol)
   Genes: NODE_1_369356_367674 or NODE_1_1658384_1660060 or NODE_1_271583_273154 or NODE_1_3325084_3323534 or NODE_2_508170_507394

6. butyryl-[acyl-carrier protein]:malonyl-[acyl-carrier-protein] C-acyltransferase (decarboxylating) (rxn05346_c0), EC 2.3.1.180
   H+ + Butyryl-ACP + Malonyl-acyl-carrierprotein- => CO2 + 3-Oxohexanoyl-[acp] + ACP  (cytosol)
   Genes: NODE_1_369356_367674 or NODE_1_1658384_1660060 or NODE_1_271583_273154 or NODE_1_3325084_3323534 or NODE_1_985295_984135 or NODE_2_256903_257853 or NODE_2_260083_261321

7. (3R)-3-Hydroxyhexanoyl-[acyl-carrier-protein]:NADP+ oxidoreductase (rxn05337_c0), EC 2.3.1.86
   NADP + D-3-Hydroxyhexanoyl-[acp] <=> H+ + NADPH + 3-Oxohexanoyl-[acp]  (cytosol)
   Genes: NODE_1_369356_367674 or NODE_1_1658384_1660060 or NODE_1_271583_273154 or NODE_1_3325084_3323534 or NODE_2_258814_259545

8. 3-hydroxyacyl-[acyl-carrier-protein] dehydratase (n-C4:0) (rxn07981_c0), EC 4.2.1.59, 4.2.1.58, 4.2.1.60, 4.2.1.61
   (R)-3-Hydroxyacyl-[acyl-carrier protein] <=> H2O + But-2-enoyl-[acyl-carrier protein]  (cytosol)
   Genes: NODE_1_3491531_3491971 or NODE_2_102143_101628

9. (3R)-3-Hydroxybutanoyl-[acyl-carrier-protein] hydro-lyase (rxn05330_c0), EC 2.3.1.86
   D-3-Hydroxyhexanoyl-[acp] <=> H2O + (2E)-Hexenoyl-[acp]  (cytosol)
   Genes: NODE_1_369356_367674 or NODE_1_1658384_1660060 or NODE_1_271583_273154 or NODE_1_3325084_3323534 or NODE_1_3491531_3491971 or NODE_2_102143_101628

10. Hexanoyl-[acyl-carrier protein]:malonyl-CoA C-acyltransferase(decarboxylating, oxoacyl- and enoyl-reducing) (rxn05326_c0), EC 2.3.1.86
   H+ + NADH + (2E)-Hexenoyl-[acp] => NAD + Hexanoyl-ACP  (cytosol)
   Genes: NODE_1_369356_367674 or NODE_1_1658384_1660060 or NODE_1_271583_273154 or NODE_1_3325084_3323534 or NODE_2_508170_507394

11. hexanoyl-[acyl-carrier protein]:malonyl-[acyl-carrier-protein] C-acyltransferase (decarboxylating) (rxn05350_c0), EC 2.3.1.180
   H+ + Hexanoyl-ACP + Malonyl-acyl-carrierprotein- => CO2 + 3-oxooctanoyl-acp + ACP  (cytosol)
   Genes: NODE_1_369356_367674 or NODE_1_1658384_1660060 or NODE_1_271583_273154 or NODE_1_3325084_3323534 or NODE_1_985295_984135 or NODE_2_256903_257853 or NODE_2_260083_261321

12. (3R)-3-Hydroxyoctanoyl-[acyl-carrier-protein]:NADP+ oxidoreductase (rxn05341_c0), EC 2.3.1.86
   NADP + (R)-3-Hydroxyoctanoyl-[acyl-carrier protein] <=> H+ + NADPH + 3-oxooctanoyl-acp  (cytosol)
   Genes: NODE_1_369356_367674 or NODE_1_1658384_1660060 or NODE_1_271583_273154 or NODE_1_3325084_3323534 or NODE_2_258814_259545

13. (3R)-3-Hydroxypalmitoyl-[acyl-carrier-protein] hydro-lyase (rxn05332_c0), EC 2.3.1.86
   R-3-hydroxypalmitoyl-acyl-carrierprotein- <=> H2O + (2E)-Hexadecenoyl-[acp]  (cytosol)
   Genes: NODE_1_369356_367674 or NODE_1_1658384_1660060 or NODE_1_271583_273154 or NODE_1_3325084_3323534 or NODE_1_3491531_3491971 or NODE_2_102143_101628

14. Hexadecanoyl-[acyl-carrier protein]:malonyl-CoA C-acyltransferase(decarboxylating, oxoacyl- and enoyl-reducing) (rxn05328_c0), EC 2.3.1.86
   H+ + NADH + (2E)-Hexadecenoyl-[acp] => NAD + hexadecanoyl-acp  (cytosol)
   Genes: NODE_1_369356_367674 or NODE_1_1658384_1660060 or NODE_1_271583_273154 or NODE_1_3325084_3323534 or NODE_2_508170_507394

15. trans hexadecenoyl-[acp] reductase (rxn08392_c0), EC 1.3.1.9
   H+ + NADH + (2E)-Hexadecenoyl-[acp] => NAD + Palmitoyl-ACP  (cytosol)
   Genes: NODE_2_508170_507394

16. 3-oxoacyl-[acyl-carrier-protein] synthase (n-C18:0) (rxn08001_c0), EC 2.3.1.179, 2.3.1.41
   H+ + Malonyl-acyl-carrierprotein- + Palmitoyl-ACP => CO2 + ACP + 3-Oxooctadecanoyl-[acyl-carrier protein]  (cytosol)
   Genes: NODE_1_985295_984135 or NODE_2_260083_261321

17. 3-oxoacyl-[acyl-carrier-protein] reductase (n-C18:0) (rxn07992_c0), EC 1.1.1.100
   H+ + NADPH + 3-Oxooctadecanoyl-[acyl-carrier protein] <=> NADP + R-3-Hydroxyoctadecanoyl-acyl-carrierprotein-  (cytosol)
   Genes: NODE_2_258814_259545

18. 3-hydroxyacyl-[acyl-carrier-protein] dehydratase (n-C18:0) (rxn07979_c0), EC 4.2.1.59, 4.2.1.58, 4.2.1.60, 4.2.1.61
   R-3-Hydroxyoctadecanoyl-acyl-carrierprotein- => H2O + trans-octadec-2-enoyl-[acyl-carrier protein]  (cytosol)
   Genes: NODE_1_3491531_3491971 or NODE_2_102143_101628

19. (3R)-3-Hydroxybutanoyl-[acyl-carrier-protein] hydro-lyase (rxn05334_c0), EC 2.3.1.86
   (R)-3-Hydroxyoctanoyl-[acyl-carrier protein] => H2O + (2E)-Octenoyl-[acp]  (cytosol)
   Genes: NODE_1_369356_367674 or NODE_1_1658384_1660060 or NODE_1_271583_273154 or NODE_1_3325084_3323534 or NODE_1_3491531_3491971 or NODE_2_102143_101628

20. Octanoyl-[acyl-carrier protein]:malonyl-CoA C-acyltransferase(decarboxylating, oxoacyl- and enoyl-reducing) (rxn05325_c0), EC 2.3.1.86
   H+ + NADH + (2E)-Octenoyl-[acp] => NAD + Octanoyl-ACP  (cytosol)
   Genes: NODE_1_369356_367674 or NODE_1_1658384_1660060 or NODE_1_271583_273154 or NODE_1_3325084_3323534 or NODE_2_508170_507394

21. Octanoyl-[acyl-carrier protein]:malonyl-[acyl-carrier-protein] C-acyltransferase (decarboxylating) (rxn05343_c0), EC 2.3.1.180
   H+ + Octanoyl-ACP + Malonyl-acyl-carrierprotein- => CO2 + 3-oxodecanoyl-acp + ACP  (cytosol)
   Genes: NODE_1_369356_367674 or NODE_1_1658384_1660060 or NODE_1_271583_273154 or NODE_1_3325084_3323534 or NODE_1_985295_984135 or NODE_2_256903_257853 or NODE_2_260083_261321

22. (3R)-3-Hydroxydecanoyl-[acyl-carrier-protein]:NADP+ oxidoreductase (rxn05338_c0), EC 2.3.1.86
   H+ + NADPH + 3-oxodecanoyl-acp => NADP + (R)-3-Hydroxydecanoyl-[acyl-carrier protein]  (cytosol)
   Genes: NODE_1_369356_367674 or NODE_1_1658384_1660060 or NODE_1_271583_273154 or NODE_1_3325084_3323534 or NODE_2_258814_259545

23. (3R)-3-Hydroxybutanoyl-[acyl-carrier-protein] hydro-lyase (rxn05333_c0), EC 2.3.1.86
   (R)-3-Hydroxydecanoyl-[acyl-carrier protein] <=> H2O + (2E)-Decenoyl-[acp]  (cytosol)
   Genes: NODE_1_369356_367674 or NODE_1_1658384_1660060 or NODE_1_271583_273154 or NODE_1_3325084_3323534 or NODE_1_3491531_3491971 or NODE_2_102143_101628

24. Decanoyl-[acyl-carrier protein]:malonyl-CoA C-acyltransferase(decarboxylating, oxoacyl- and enoyl-reducing) (rxn05327_c0), EC 2.3.1.86
   H+ + NADH + (2E)-Decenoyl-[acp] => NAD + Decanoyl-ACP  (cytosol)
   Genes: NODE_1_369356_367674 or NODE_1_1658384_1660060 or NODE_1_271583_273154 or NODE_1_3325084_3323534 or NODE_2_508170_507394

25. Decanoyl-[acyl-carrier protein]:malonyl-[acyl-carrier-protein] C-acyltransferase (decarboxylating) (rxn05348_c0), EC 2.3.1.180
   H+ + Decanoyl-ACP + Malonyl-acyl-carrierprotein- => CO2 + 3-oxododecanoyl-acp + ACP  (cytosol)
   Genes: NODE_1_369356_367674 or NODE_1_1658384_1660060 or NODE_1_271583_273154 or NODE_1_3325084_3323534 or NODE_1_985295_984135 or NODE_2_256903_257853 or NODE_2_260083_261321

26. (3R)-3-Hydroxydodecanoyl-[acyl-carrier-protein]:NADP+ oxidoreductase (rxn05340_c0), EC 2.3.1.86
   NADP + D-3-Hydroxydodecanoyl-[acp] <=> H+ + NADPH + 3-oxododecanoyl-acp  (cytosol)
   Genes: NODE_1_369356_367674 or NODE_1_1658384_1660060 or NODE_1_271583_273154 or NODE_1_3325084_3323534 or NODE_2_258814_259545

27. (3R)-3-Hydroxypalmitoyl-[acyl-carrier-protein] hydro-lyase (rxn05335_c0), EC 2.3.1.86
   HMA <=> H2O + (2E)-Tetradecenoyl-[acp]  (cytosol)
   Genes: NODE_1_369356_367674 or NODE_1_1658384_1660060 or NODE_1_271583_273154 or NODE_1_3325084_3323534 or NODE_1_3491531_3491971 or NODE_2_102143_101628

28. Tetradecanoyl-[acyl-carrier protein]:malonyl-CoA C-acyltransferase(decarboxylating, oxoacyl- and enoyl-reducing) (rxn05323_c0), EC 2.3.1.86
   H+ + NADH + (2E)-Tetradecenoyl-[acp] => NAD + Myristoyl-ACP  (cytosol)
   Genes: NODE_1_369356_367674 or NODE_1_1658384_1660060 or NODE_1_271583_273154 or NODE_1_3325084_3323534 or NODE_2_508170_507394

29. Tetradecanoyl-[acyl-carrier protein]:malonyl-[acyl-carrier-protein] C-acyltransferase (decarboxylating) (rxn05344_c0), EC 2.3.1.180
   H+ + Myristoyl-ACP + Malonyl-acyl-carrierprotein- => CO2 + 3-oxohexadecanoyl-acp + ACP  (cytosol)
   Genes: NODE_1_369356_367674 or NODE_1_1658384_1660060 or NODE_1_271583_273154 or NODE_1_3325084_3323534 or NODE_1_985295_984135 or NODE_2_256903_257853 or NODE_2_260083_261321

30. (3R)-3-Hydroxypalmitoyl-[acyl-carrier-protein]:NADP+ oxidoreductase (rxn05336_c0), EC 2.3.1.86
   NADP + R-3-hydroxypalmitoyl-acyl-carrierprotein- <=> H+ + NADPH + 3-oxohexadecanoyl-acp  (cytosol)
   Genes: NODE_1_369356_367674 or NODE_1_1658384_1660060 or NODE_1_271583_273154 or NODE_1_3325084_3323534 or NODE_2_258814_259545

31. (3R)-3-Hydroxybutanoyl-[acyl-carrier protein]:NADP+ oxidoreductase (rxn05339_c0), EC 2.3.1.86
   NADP + (R)-3-Hydroxybutanoyl-[acyl-carrier protein] <=> H+ + NADPH + Acetoacetyl-ACP  (cytosol)
   Genes: NODE_1_369356_367674 or NODE_1_1658384_1660060 or NODE_1_271583_273154 or NODE_1_3325084_3323534 or NODE_2_258814_259545

32. acyl-[acyl-carrier-protein]:NAD+ oxidoreductase (rxn05994_c0), EC 1.3.1.9
   H+ + NADH + trans-2,3-Dehydroacyl-[acyl-carrier protein] => NAD + Acyl-[acyl-carrier protein]  (cytosol)
   Genes: NODE_2_508170_507394

33. (3R)-3-Hydroxypalmitoyl-[acyl-carrier protein] hydro-lyase (rxn06698_c0), EC 4.2.1.59, 4.2.1.58, 4.2.1.60, 4.2.1.61
   R-3-hydroxypalmitoyl-acyl-carrierprotein- <=> H2O + 2-Hexadecenoyl-[acyl-carrier protein]  (cytosol)
   Genes: NODE_1_3491531_3491971 or NODE_2_102143_101628

34. rxn07579 (rxn07579_c0), EC 1.3.1.9
   H+ + NADH + (2E)-Octadecenoyl-[acp] => NAD + Stearoyl-[acyl-carrier protein]  (cytosol)
   Genes: NODE_2_508170_507394

35. 3-oxoacyl-[acyl-carrier-protein] synthase (n-C12:1) (rxn07997_c0), EC 2.3.1.179, 2.3.1.41
   H+ + Malonyl-acyl-carrierprotein- + cis-dec-3-enoyl-[acyl-carrier protein] => CO2 + ACP + 3-oxo-cis-dodec-5-enoyl-[acyl-carrier protein]  (cytosol)
   Genes: NODE_1_985295_984135 or NODE_2_260083_261321

36. 3-oxoacyl-[acyl-carrier-protein] reductase (n-C12:1) (rxn07987_c0), EC 1.1.1.100
   H+ + NADPH + 3-oxo-cis-dodec-5-enoyl-[acyl-carrier protein] <=> NADP + (R)-3-hydroxy-cis-dodec-5-enoyl-[acyl-carrier protein]  (cytosol)
   Genes: NODE_2_258814_259545

37. 3-hydroxyacyl-[acyl-carrier-protein] dehydratase (n-C12:1) (rxn07976_c0), EC 4.2.1.59, 4.2.1.58, 4.2.1.60, 4.2.1.61
   (R)-3-hydroxy-cis-dodec-5-enoyl-[acyl-carrier protein] => H2O + trans-3-cis-5-dodecenoyl-[acyl-carrier protein]  (cytosol)
   Genes: NODE_1_3491531_3491971 or NODE_2_102143_101628

38. enoyl-[acyl-carrier-protein] reductase (NADH) (n-C12:1) (rxn08386_c0), EC 1.3.1.9
   H+ + NADH + trans-3-cis-5-dodecenoyl-[acyl-carrier protein] <=> NAD + cis-dodec-5-enoyl-[acyl-carrier protein]  (cytosol)
   Genes: NODE_2_508170_507394

39. 3-oxoacyl-[acyl-carrier-protein] synthase (n-C14:1) (rxn07998_c0), EC 2.3.1.179, 2.3.1.41
   H+ + Malonyl-acyl-carrierprotein- + cis-dodec-5-enoyl-[acyl-carrier protein] => CO2 + ACP + 3-oxo-cis-myristol-7-eoyl-[acyl-carrier protein]  (cytosol)
   Genes: NODE_1_985295_984135 or NODE_2_260083_261321

40. 3-oxoacyl-[acyl-carrier-protein] reductase (n-C14:1) (rxn07989_c0), EC 1.1.1.100
   H+ + NADPH + 3-oxo-cis-myristol-7-eoyl-[acyl-carrier protein] <=> NADP + (R)-3-hydroxy-cis-myristol-7-eoyl-[acyl-carrier protein]  (cytosol)
   Genes: NODE_2_258814_259545

41. 3-hydroxyacyl-[acyl-carrier-protein] dehydratase (n-C14:1) (rxn07977_c0), EC 4.2.1.59, 4.2.1.58, 4.2.1.60, 4.2.1.61
   (R)-3-hydroxy-cis-myristol-7-eoyl-[acyl-carrier protein] => H2O + trans-3-cis-7-myristoleoyl-[acyl-carrier protein]  (cytosol)
   Genes: NODE_1_3491531_3491971 or NODE_2_102143_101628

42. enoyl-[acyl-carrier-protein] reductase (NADH) (n-C14:1) (rxn08390_c0), EC 1.3.1.9
   H+ + NADH + trans-3-cis-7-myristoleoyl-[acyl-carrier protein] <=> NAD + Tetradecenoyl-ACP  (cytosol)
   Genes: NODE_2_508170_507394

43. 3-oxoacyl-[acyl-carrier-protein] synthase (n-C16:1) (rxn08000_c0), EC 2.3.1.179, 2.3.1.41
   H+ + Malonyl-acyl-carrierprotein- + Tetradecenoyl-ACP => CO2 + ACP + 3-oxo-cis-palm-9-eoyl-[acyl-carrier protein]  (cytosol)
   Genes: NODE_1_985295_984135 or NODE_2_260083_261321

44. 3-oxoacyl-[acyl-carrier-protein] reductase (n-C16:1) (rxn07991_c0), EC 1.1.1.100
   H+ + NADPH + 3-oxo-cis-palm-9-eoyl-[acyl-carrier protein] <=> NADP + (R)-3-hydroxy-cis-palm-9-eoyl-[acyl-carrier protein]  (cytosol)
   Genes: NODE_2_258814_259545

45. 3-hydroxyacyl-[acyl-carrier-protein] dehydratase (n-C16:1) (rxn07978_c0), EC 4.2.1.59, 4.2.1.58, 4.2.1.60, 4.2.1.61
   (R)-3-hydroxy-cis-palm-9-eoyl-[acyl-carrier protein] => H2O + trans-3-cis-9-palmitoleoyl-[acyl-carrier protein]  (cytosol)
   Genes: NODE_1_3491531_3491971 or NODE_2_102143_101628

46. enoyl-[acyl-carrier-protein] reductase (NADH) (n-C16:1) (rxn08394_c0), EC 1.3.1.9
   H+ + NADH + trans-3-cis-9-palmitoleoyl-[acyl-carrier protein] <=> NAD + Hexadecenoyl-ACP  (cytosol)
   Genes: NODE_2_508170_507394

47. 3-oxoacyl-[acyl-carrier-protein] synthase (n-C18:1) (rxn08002_c0), EC 2.3.1.179, 2.3.1.41
   H+ + Malonyl-acyl-carrierprotein- + Hexadecenoyl-ACP => CO2 + ACP + 3-oxo-cis-vacc-11-enoyl-[acyl-carrier protein]  (cytosol)
   Genes: NODE_1_985295_984135 or NODE_2_260083_261321

48. 3-oxoacyl-[acyl-carrier-protein] reductase (n-C18:1) (rxn07993_c0), EC 1.1.1.100
   H+ + NADPH + 3-oxo-cis-vacc-11-enoyl-[acyl-carrier protein] <=> NADP + (R)-3-hydroxy-cis-vacc-11-enoyl-[acyl-carrier protein]  (cytosol)
   Genes: NODE_2_258814_259545

49. 3-hydroxyacyl-[acyl-carrier-protein] dehydratase (n-C18:1) (rxn07980_c0), EC 4.2.1.59, 4.2.1.58, 4.2.1.60, 4.2.1.61
   (R)-3-hydroxy-cis-vacc-11-enoyl-[acyl-carrier protein] => H2O + trans-3-cis-11-vacceoyl-[acyl-carrier protein]  (cytosol)
   Genes: NODE_1_3491531_3491971 or NODE_2_102143_101628

50. enoyl-[acyl-carrier-protein] reductase (NADH) (n-C18:1) (rxn08398_c0), EC 1.3.1.9
   H+ + NADH + trans-3-cis-11-vacceoyl-[acyl-carrier protein] <=> NAD + Octadecenoyl-ACP  (cytosol)
   Genes: NODE_2_508170_507394

51. b-ketoacyl synthetase (Iso-C14:0) (rxn13667_c0), EC 2.3.1.179, 2.3.1.41
   12 H+ + 8 NADPH + 4 Malonyl-acyl-carrierprotein- + Iso-C6:0 ACP => 4 H2O + 4 CO2 + 8 NADP + 4 ACP + Iso-C14:0 ACP  (cytosol)
   Genes: NODE_1_985295_984135 or NODE_2_260083_261321

52. b-ketoacyl synthetase (Iso-C15:0) (rxn13668_c0), EC 2.3.1.179, 2.3.1.41
   12 H+ + 8 NADPH + 4 Malonyl-acyl-carrierprotein- + Iso-C7:0 ACP => 4 H2O + 4 CO2 + 8 NADP + 4 ACP + iso-C15:0 ACP  (cytosol)
   Genes: NODE_1_985295_984135 or NODE_2_260083_261321

53. b-ketoacyl synthetase (C15:0) (rxn13669_c0), EC 2.3.1.179, 2.3.1.41
   15 H+ + 10 NADPH + 5 Malonyl-acyl-carrierprotein- + Fatty Acid (n-C5:0 ACP) => 5 H2O + 5 CO2 + 10 NADP + 5 ACP + pentadecanoyl-ACP (n-C15:0ACP)  (cytosol)
   Genes: NODE_1_985295_984135 or NODE_2_260083_261321

54. b-ketoacyl synthetase (Iso-C16:0) (rxn13671_c0), EC 2.3.1.179, 2.3.1.41
   15 H+ + 10 NADPH + 5 Malonyl-acyl-carrierprotein- + Iso-C6:0 ACP => 5 H2O + 5 CO2 + 10 NADP + 5 ACP + Iso-C16:0 ACP  (cytosol)
   Genes: NODE_1_985295_984135 or NODE_2_260083_261321

55. b-ketoacyl synthetase (C17:0) (rxn13673_c0), EC 2.3.1.179, 2.3.1.41
   18 H+ + 12 NADPH + 6 Malonyl-acyl-carrierprotein- + Fatty Acid (n-C5:0 ACP) => 6 H2O + 6 CO2 + 12 NADP + 6 ACP + heptadecanoyl-ACP (n-C17:0ACP)  (cytosol)
   Genes: NODE_1_985295_984135 or NODE_2_260083_261321

56. MALONYL-ACPDECARBOX-RXN (rxn27984_c0), EC 2.3.1.179, 2.3.1.41
   H+ + Malonyl-acyl-carrierprotein- => CO2 + Acetyl-ACP  (cytosol)
   Genes: NODE_1_985295_984135 or NODE_2_260083_261321

57. Acyl-[acyl-carrier-protein]:malonyl-[acyl-carrier-protein] C-acyltransferase (decarboxylating) (rxn05347_c0), EC 2.3.1.180
   H+ + Malonyl-acyl-carrierprotein- + Acetyl-ACP => CO2 + Acetoacetyl-ACP + ACP  (cytosol)
   Genes: NODE_1_369356_367674 or NODE_1_1658384_1660060 or NODE_1_271583_273154 or NODE_1_3325084_3323534 or NODE_1_985295_984135 or NODE_2_256903_257853 or NODE_2_260083_261321

Genes: NODE_1_369356_367674, NODE_1_1658384_1660060, NODE_1_271583_273154, NODE_1_3325084_3323534, NODE_2_508170_507394, NODE_1_3491531_3491971, NODE_2_102143_101628, NODE_2_258814_259545, NODE_1_985295_984135, NODE_2_256903_257853, NODE_2_260083_261321